Halopseudomonas (zimmermann-kogadeeva-group/Practical_Metabolic_modelling): Citric Acid Cycle
Organism: an organism or community that the file does not name
11 reactions and 15 genes.
The model file names no subsystems; reactions are grouped by the subsystem or pathway that their identifiers have in BiGG, VMH, KEGG or MetaCyc, so a group may be only a fragment of its pathway.

1. Oxoglutarate dehydrogenase (dihydrolipoamide S-succinyltransferase), EC 2.3.1.61
   CoA + S Succinyldihydrolipoamide => Dihydrolipoamide + Succinyl-CoA  (cytosol)
   Genes: FOUD01000031_1_8
   MetaNetX MNXR95656

2. Succinyl-CoA synthetase (ADP-forming), EC 6.2.1.5
   ATP + CoA + Succinate <=> ADP + Phosphate + Succinyl-CoA  (cytosol)
   Genes: FOUD01000031_1_11 or (FOUD01000031_1_10 and FOUD01000031_1_11)
   Rhea 17661, 17662; KEGG R00405; MetaNetX MNXR104635

3. Fumarase, EC 4.2.1.2
   Fumarate + H2O <=> L-Malate  (cytosol)
   Genes: FOUD01000005_1_160 or FOUD01000033_1_12
   Rhea 12460, 12461; KEGG R01082; MetaNetX MNXR99705

4. Malate dehydrogenase (ubiquinone 8 as acceptor)
   L-Malate + Ubiquinone-8 => Oxaloacetate + Ubiquinol-8  (cytosol)
   Genes: FOUD01000012_1_77
   Rhea 29083, 29084; MetaNetX MNXR101440

5. Citrate synthase, EC 2.3.3.1, 2.3.3.16, 2.3.3.3
   Acetyl-CoA + H2O + Oxaloacetate => Citrate + CoA + H+  (cytosol)
   Genes: FOUD01000031_1_2
   Rhea 16845, 16846; KEGG R00351; MetaNetX MNXR96920

6. Aconitate hydratase, EC 4.2.1.3
   Citrate <=> Isocitrate  (cytosol)
   Genes: FOUD01000010_1_34 or FOUD01000020_1_29
   Rhea 10336, 10337; KEGG R01324; MetaNetX MNXR95384

7. Aconitase (half-reaction B, Isocitrate hydro-lyase), EC 4.2.1.3
   Cis-Aconitate + H2O <=> Isocitrate  (cytosol)
   Genes: FOUD01000020_1_29 or FOUD01000021_1_9
   Rhea 22144, 22145; KEGG R01900; MetaNetX MNXR95387

8. Isocitrate dehydrogenase (NADP), EC 1.1.1.42
   Isocitrate + NADP+ <=> 2-Oxoglutarate + CO2 + NADPH  (cytosol)
   Genes: FOUD01000002_1_216 or FOUD01000007_1_127
   Rhea 19629, 19630; KEGG R00267; MetaNetX MNXR100781

9. 2-Oxogluterate dehydrogenase, EC 1.2.1.52, 1.2.4.2, 1.8.1.4, 2.3.1.61
   2-Oxoglutarate + CoA + NAD+ => CO2 + NADH + Succinyl-CoA  (cytosol)
   Genes: FOUD01000016_1_84 or (FOUD01000031_1_7 and FOUD01000031_1_8 and FOUD01000031_1_9)
   Rhea 27786, 27787; KEGG R08549; MetaNetX MNXR95655

10. Aconitase (half-reaction A, Citrate hydro-lyase), EC 4.2.1.3
   Citrate <=> Cis-Aconitate + H2O  (cytosol)
   Genes: FOUD01000020_1_29 or FOUD01000021_1_9
   Rhea 10228, 10229; KEGG R01325; MetaNetX MNXR95386

11. Malate dehydrogenase (menaquinone 8 as acceptor)
   L-Malate + Menaquinone 8 => Menaquinol 8 + Oxaloacetate  (cytosol)
   Genes: FOUD01000012_1_77
   Rhea 29087, 29088; MetaNetX MNXR101441